A KEGG organism pathway
Organism: Pseudoalteromonas sp. MM1 (Prokaryotes > Bacteria > other Gammaproteobacteria > Pseudoalteromonas) (part 4 of 8)
Genes are placed on KEGG's reference pathway by orthology. The organism may not use every step.

## Reaction sequence 43 (genes listed for only part of it)
2) UDP-glucose <=> Amylose. Reaction R00292. No gene is listed for this step.
3) From the substrate of step 1: D-Glucose 1-phosphate <=> ADP-glucose. ATP + D-Glucose 1-phosphate <=> Diphosphate + ADP-glucose (R00948, EC 2.7.7.27). Catalysed by glucose-1-phosphate adenylyltransferase: glgC (PspMM1_36720).
4) ADP-glucose <=> Amylose. ADP-glucose + Amylose <=> ADP + Amylose (R02421, EC 2.4.1.21). Catalysed by starch synthase: glgA (PspMM1_36730).
5) Amylose <=> Starch (R02110, EC 2.4.1.18). Catalysed by 1,4-alpha-glucan branching enzyme: glgB (PspMM1_36690).

## Reaction sequence 44
1) Octanoyl-[acp] <=> [Lipoyl-carrier protein E2]-N6-octanoyl-L-lysine. Octanoyl-[acp] + Lipoyl-carrier protein E2 <=> [Lipoyl-carrier protein E2]-N6-octanoyl-L-lysine + Acyl-carrier protein (R12427, EC 2.3.1.181). Catalysed by lipoyl(octanoyl) transferase: lipB (PspMM1_11010).
2) [Lipoyl-carrier protein E2]-N6-octanoyl-L-lysine <=> Enzyme N6-(dihydrolipoyl)lysine. [Lipoyl-carrier protein E2]-N6-octanoyl-L-lysine + [Fe-S] cluster scaffold protein carrying a [4Fe-4S]2+ cluster + 2 S-Adenosyl-L-methionine + 2 Reduced [2Fe-2S] ferredoxin + 8 H+ <=> Enzyme N6-(dihydrolipoyl)lysine + [Fe-S] cluster scaffold protein + 2 Hydrogen sulfide + 4 Fe2+ + 2 L-Methionine + 2 5'-Deoxyadenosine + 2 Oxidized [2Fe-2S] ferredoxin (R12423, EC 2.8.1.8). Catalysed by lipoyl synthase: lipA (PspMM1_11000).
3) From the substrate of step 1: Octanoyl-[acp] <=> [Glycine cleavage system H]-N6-octanoyl-L-lysine. Octanoyl-[acp] + Glycine cleavage system H <=> [Glycine cleavage system H]-N6-octanoyl-L-lysine + Acyl-carrier protein (R12428, EC 2.3.1.181). Catalysed by lipoyl(octanoyl) transferase: lipB.
4) [Glycine cleavage system H]-N6-octanoyl-L-lysine <=> Dihydrolipoylprotein. [Glycine cleavage system H]-N6-octanoyl-L-lysine + [Fe-S] cluster scaffold protein carrying a [4Fe-4S]2+ cluster + 2 S-Adenosyl-L-methionine + 2 Reduced [2Fe-2S] ferredoxin + 8 H+ <=> Dihydrolipoylprotein + [Fe-S] cluster scaffold protein + 2 Hydrogen sulfide + 4 Fe2+ + 2 L-Methionine + 2 5'-Deoxyadenosine + 2 Oxidized [2Fe-2S] ferredoxin (R12424, EC 2.8.1.8). Catalysed by lipoyl synthase: lipA.

## Reaction sequence 45
1) GMP <=> Guanosine. GMP + H2O <=> Guanosine + Orthophosphate (R01227, EC 3.1.3.5, 3.1.3.-). Catalysed by 5'/3'-nucleotidase: surE; 5'-nucleotidase / UDP-sugar diphosphatase: PspMM1_23010, ushA; GMP/IMP 5'-nucleotidase: PspMM1_01340.
2) Guanosine <=> Guanine. Guanosine + Orthophosphate <=> Guanine + alpha-D-Ribose 1-phosphate (R02147, EC 2.4.2.1). Catalysed by purine-nucleoside phosphorylase: deoD-2; purine-nucleoside/S-methyl-5'-thioadenosine phosphorylase / adenosine deaminase: PspMM1_10060; purine/pyrimidine-nucleoside phosphorylase: PspMM1_24740.
3) Guanine <=> Xanthine. Guanine + H2O <=> Xanthine + Ammonia (R01676, EC 3.5.4.3). Catalysed by guanine deaminase: guaD (PspMM1_33870).
4) Xanthine <=> Urate. Reaction R02103 (xdhA, xdhB), as in step 7 of reaction sequence 25.

## Reaction sequence 46
1) 1,6-Anhydro-N-acetyl-beta-muramate <=> N-Acetylmuramic acid 6-phosphate. ATP + 1,6-Anhydro-N-acetyl-beta-muramate + H2O <=> ADP + N-Acetylmuramic acid 6-phosphate (R12755, EC 2.7.1.170). Catalysed by anhydro-N-acetylmuramic acid kinase: anmK (PspMM1_32700).
2) N-Acetylmuramic acid 6-phosphate <=> N-Acetylmuramate. N-Acetylmuramic acid 6-phosphate + H2O <=> N-Acetylmuramate + Orthophosphate (R11785, EC 3.1.3.105). Catalysed by N-acetyl-D-muramate 6-phosphate phosphatase: gph-1 (PspMM1_15110).
3) N-Acetylmuramate <=> N-Acetylmuramic acid alpha-1-phosphate. N-Acetylmuramate + ATP <=> N-Acetylmuramic acid alpha-1-phosphate + ADP (R11024, EC 2.7.1.221). Catalysed by N-acetylmuramate 1-kinase: PspMM1_05260.
4) N-Acetylmuramic acid alpha-1-phosphate <=> UDP-N-acetylmuramate. N-Acetylmuramic acid alpha-1-phosphate + UTP <=> UDP-N-acetylmuramate + Diphosphate (R11025, EC 2.7.7.99). Catalysed by N-acetyl-alpha-D-muramate 1-phosphate uridylyltransferase: PspMM1_05270.

## Reaction sequence 47
1) 3-Phospho-D-glycerate <=> 3-Phosphonooxypyruvate. 3-Phospho-D-glycerate + NAD+ <=> 3-Phosphonooxypyruvate + NADH + H+ (R01513, EC 1.1.1.95). Catalysed by D-3-phosphoglycerate dehydrogenase / 2-oxoglutarate reductase: serA (PspMM1_24800).
2) 3-Phosphonooxypyruvate <=> O-Phospho-L-serine. O-Phospho-L-serine + 2-Oxoglutarate <=> 3-Phosphonooxypyruvate + L-Glutamate (R04173, EC 2.6.1.52). Catalysed by phosphoserine aminotransferase: serC.
3) O-Phospho-L-serine <=> L-Serine. O-Phospho-L-serine + H2O <=> L-Serine + Orthophosphate (R00582, EC 3.1.3.3). Catalysed by phosphoserine phosphatase: PspMM1_24840.

## Reaction sequence 48
1) L-Glutamate <=> L-Glutamyl 5-phosphate. ATP + L-Glutamate <=> ADP + L-Glutamyl 5-phosphate (R00239, EC 2.7.2.11). Catalysed by glutamate 5-kinase: proB_1 (PspMM1_25140), proB_2 (PspMM1_29150).
2) L-Glutamyl 5-phosphate <=> L-Glutamate 5-semialdehyde. L-Glutamate 5-semialdehyde + Orthophosphate + NADP+ <=> L-Glutamyl 5-phosphate + NADPH + H+ (R03313, EC 1.2.1.41). Catalysed by glutamate-5-semialdehyde dehydrogenase: proA (PspMM1_29140).
3) L-Glutamate 5-semialdehyde <=> (S)-1-Pyrroline-5-carboxylate. L-Glutamate 5-semialdehyde <=> (S)-1-Pyrroline-5-carboxylate + H2O (R03314). Non-enzymatic.
4) (S)-1-Pyrroline-5-carboxylate <=> L-Proline. L-Proline + NADP+ <=> (S)-1-Pyrroline-5-carboxylate + NADPH + H+ (R01251, EC 1.5.1.2). Catalysed by pyrroline-5-carboxylate reductase: proC (PspMM1_05540).

## Reaction sequence 49
1) alpha-D-Glucose <=> alpha-D-Glucose 6-phosphate. ATP + alpha-D-Glucose <=> ADP + alpha-D-Glucose 6-phosphate (R01786, EC 2.7.1.2). Catalysed by glucokinase: PspMM1_14440.
2) alpha-D-Glucose 6-phosphate <=> D-Glucose 1-phosphate. D-Glucose 1-phosphate <=> alpha-D-Glucose 6-phosphate (R00959, EC 5.4.2.2). Catalysed by phosphoglucomutase: pgm (PspMM1_16890).
3) D-Glucose 1-phosphate <=> UDP-glucose. Reaction R00289 (galU_1, galU_2, galU_3), as in step 1 of reaction sequence 43.

## Reaction sequence 50
1) Choline <=> Betaine aldehyde. Choline + Acceptor <=> Betaine aldehyde + Reduced acceptor (R01025, EC 1.1.99.1). Catalysed by choline dehydrogenase: betA (PspMM1_36510).
2) Betaine aldehyde <=> Betaine. Betaine aldehyde + NAD+ + H2O <=> Betaine + NADH + 2 H+ (R02565, EC 1.2.1.8). Catalysed by betaine-aldehyde dehydrogenase: betB (PspMM1_36520). Alternatively: Betaine aldehyde + NADP+ + H2O <=> Betaine + NADPH + 2 H+ (R02566, EC 1.2.1.8). Catalysed by betaine-aldehyde dehydrogenase: betB.

## Reaction sequence 51
1) Phosphatidate <=> CDP-diacylglycerol. CTP + Phosphatidate <=> Diphosphate + CDP-diacylglycerol (R01799, EC 2.7.7.41). Catalysed by phosphatidate cytidylyltransferase: cdsA (PspMM1_22030).
2) CDP-diacylglycerol <=> Phosphatidylserine. CDP-diacylglycerol + L-Serine <=> CMP + Phosphatidylserine (R01800, EC 2.7.8.8). Catalysed by CDP-diacylglycerol---serine O-phosphatidyltransferase: PspMM1_17780.
3) Phosphatidylserine <=> Phosphatidylethanolamine. Phosphatidylserine <=> Phosphatidylethanolamine + CO2 (R02055, EC 4.1.1.65). Catalysed by phosphatidylserine decarboxylase: psd (PspMM1_05010).

## Reaction sequence 52
1) Carbamoyl phosphate + L-Ornithine <=> L-Citrulline. Carbamoyl phosphate + L-Ornithine <=> Orthophosphate + L-Citrulline (R01398, EC 2.1.3.3). Catalysed by ornithine carbamoyltransferase: argF-1 (PspMM1_08180).
2) L-Citrulline + L-Aspartate <=> N-(L-Arginino)succinate. ATP + L-Citrulline + L-Aspartate <=> AMP + Diphosphate + N-(L-Arginino)succinate (R01954, EC 6.3.4.5). Catalysed by argininosuccinate synthase: argG (PspMM1_08190).
3) N-(L-Arginino)succinate <=> L-Arginine + Fumarate. N-(L-Arginino)succinate <=> Fumarate + L-Arginine (R01086, EC 4.3.2.1). Catalysed by argininosuccinate lyase / amino-acid N-acetyltransferase: argH.

## Reaction sequence 53
1) UDP-N-acetyl-alpha-D-glucosamine <=> UDP-2-acetamido-4-dehydro-2,6-dideoxyglucose. UDP-N-acetyl-alpha-D-glucosamine <=> UDP-2-acetamido-4-dehydro-2,6-dideoxyglucose + H2O (R10266, EC 4.2.1.135). Catalysed by UDP-N-acetylglucosamine 4,6-dehydratase: wbfY (PspMM1_04460); UDP-N-acetylglucosamine 4,6-dehydratase: PspMM1_04570.
2) UDP-2-acetamido-4-dehydro-2,6-dideoxyglucose <=> UDP-2-acetamido-2,6-dideoxy-alpha-D-glucose. UDP-2-acetamido-4-dehydro-2,6-dideoxyglucose + NADPH + H+ <=> UDP-2-acetamido-2,6-dideoxy-alpha-D-glucose + NADP+ (R12556, EC 1.1.1.426). Catalysed by UDP-N-acetyl-alpha-D-quinovosamine dehydrogenase: PspMM1_04430. Alternatively: UDP-2-acetamido-4-dehydro-2,6-dideoxyglucose + NADH + H+ <=> UDP-2-acetamido-2,6-dideoxy-alpha-D-glucose + NAD+ (R12760, EC 1.1.1.426). Catalysed by UDP-N-acetyl-alpha-D-quinovosamine dehydrogenase: PspMM1_04430.

## Reaction sequence 54
1) L-Serine <=> O-Acetyl-L-serine. L-Serine + Acetyl-CoA <=> O-Acetyl-L-serine + CoA (R00586, EC 2.3.1.30). Catalysed by serine O-acetyltransferase: cysE (PspMM1_24980).
2) O-Acetyl-L-serine + Hydrogen sulfide <=> L-Cysteine. O-Acetyl-L-serine + Hydrogen sulfide <=> L-Cysteine + Acetate (R00897, EC 2.5.1.47). Catalysed by cysteine synthase: cysK (PspMM1_12190).

## Reaction sequence 55
1) L-Glutamate <=> gamma-L-Glutamyl-L-cysteine. ATP + L-Glutamate + L-Cysteine <=> ADP + Orthophosphate + gamma-L-Glutamyl-L-cysteine (R00894, EC 6.3.2.2). Catalysed by glutamate---cysteine ligase: gshA (PspMM1_10090).
2) gamma-L-Glutamyl-L-cysteine <=> Glutathione. ATP + gamma-L-Glutamyl-L-cysteine + Glycine <=> ADP + Orthophosphate + Glutathione (R00497, EC 6.3.2.3). Catalysed by glutathione synthase: gshB (PspMM1_05600).

## Reaction sequence 56
1) Acetyl-CoA <=> Acetyl phosphate. Acetyl-CoA + Orthophosphate <=> CoA + Acetyl phosphate (R00230, EC 2.3.1.8). Catalysed by phosphate acetyltransferase: PspMM1_14180.
2) Acetyl phosphate <=> Acetate. ATP + Acetate <=> ADP + Acetyl phosphate (R00315, EC 2.7.2.1). Catalysed by acetate kinase: ackA (PspMM1_14190).

## Reaction sequence 57
1) L-Proline <=> (S)-1-Pyrroline-5-carboxylate. L-Proline + Quinone <=> (S)-1-Pyrroline-5-carboxylate + Hydroquinone (R01253, EC 1.5.5.2). Catalysed by RHH-type transcriptional regulator, proline utilization regulon repressor / proline dehydrogenase / delta 1-pyrroline-5-carboxylate dehydrogenase: putA (PspMM1_08460).
2) (S)-1-Pyrroline-5-carboxylate <=> L-Glutamate 5-semialdehyde. L-Glutamate 5-semialdehyde <=> (S)-1-Pyrroline-5-carboxylate + H2O (R03314). Non-enzymatic.
3) L-Glutamate 5-semialdehyde <=> L-Glutamate. L-Glutamate 5-semialdehyde + NADP+ + H2O <=> L-Glutamate + NADPH + H+ (R13148, EC 1.2.1.88). Catalysed by RHH-type transcriptional regulator, proline utilization regulon repressor / proline dehydrogenase / delta 1-pyrroline-5-carboxylate dehydrogenase: putA.

## Reaction sequence 58
1) UDP-glucose <=> UDP-glucuronate. UDP-glucose + H2O + 2 NAD+ <=> UDP-glucuronate + 2 NADH + 2 H+ (R00286, EC 1.1.1.22). Catalysed by UDPglucose 6-dehydrogenase: PspMM1_04750.
2) UDP-glucuronate <=> UDP-D-galacturonate (R01385, EC 5.1.3.6). Catalysed by UDP-glucuronate 4-epimerase: PspMM1_04770.

## Reaction sequence 59
1) UDP-N-acetyl-alpha-D-glucosamine <=> UDP-N-acetyl-D-mannosamine (R00420, EC 5.1.3.14). Catalysed by UDP-N-acetylglucosamine 2-epimerase (non-hydrolysing): nfrC (PspMM1_13530).
2) UDP-N-acetyl-D-mannosamine <=> UDP-N-acetyl-D-mannosaminouronate. UDP-N-acetyl-D-mannosamine + 2 NAD+ + H2O <=> UDP-N-acetyl-D-mannosaminouronate + 2 NADH + 2 H+ (R03317, EC 1.1.1.336). Catalysed by UDP-N-acetyl-D-mannosaminuronic acid dehydrogenase: wecC (PspMM1_13540).

## Reaction sequence 60 (genes listed for only part of it)
1) CO2 + D-Ribulose 1,5-bisphosphate <=> 3-Phospho-D-glycerate. Reaction R00024. No gene is listed for this step.
2) 3-Phospho-D-glycerate <=> 3-Phospho-D-glyceroyl phosphate. Reaction R01512 (pgk), as in step 4 of reaction sequence 16.
3) 3-Phospho-D-glyceroyl phosphate <=> D-Glyceraldehyde 3-phosphate. Reaction R01061 (gapB, gapA_1), as in step 5 of reaction sequence 16.
4) D-Glyceraldehyde 3-phosphate <=> Glycerone phosphate. Reaction R01015 (tpiA), as in step 6 of reaction sequence 16.
5) D-Glyceraldehyde 3-phosphate + Glycerone phosphate <=> D-Fructose 1,6-bisphosphate. Reaction R01068 (PspMM1_21130, fba, PspMM1_38340), as in step 7 of reaction sequence 16.
6) D-Fructose 1,6-bisphosphate <=> D-Fructose 6-phosphate. Reaction R00762 (fbp_1, fbp_2, fbp_3), as in step 8 of reaction sequence 16.
7) D-Fructose 6-phosphate + D-Glyceraldehyde 3-phosphate <=> D-Erythrose 4-phosphate + D-Xylulose 5-phosphate. Reaction R01067 (tktA), as in step 8 of reaction sequence 5.
8) D-Erythrose 4-phosphate + Glycerone phosphate <=> Sedoheptulose 1,7-bisphosphate. Sedoheptulose 1,7-bisphosphate <=> Glycerone phosphate + D-Erythrose 4-phosphate (R01829, EC 4.1.2.13). Catalysed by fructose-bisphosphate aldolase, class II: PspMM1_21130, fba, PspMM1_38340.
9) From the product of step 7: D-Erythrose 4-phosphate + D-Fructose 6-phosphate <=> Sedoheptulose 7-phosphate + D-Glyceraldehyde 3-phosphate. Reaction R08575 (tal), as in step 7 of reaction sequence 5.
10) From the product of step 8: Sedoheptulose 1,7-bisphosphate <=> Sedoheptulose 7-phosphate. Reaction R01845. No gene is listed for this step.
11) Sedoheptulose 7-phosphate + D-Glyceraldehyde 3-phosphate <=> D-Ribose 5-phosphate + D-Xylulose 5-phosphate. Reaction R01641 (tktA), as in step 6 of reaction sequence 5.
12) D-Ribose 5-phosphate <=> D-Ribulose 5-phosphate. Reaction R01056 (rpiA), as in step 5 of reaction sequence 5.
13) From the product of step 11: D-Xylulose 5-phosphate <=> D-Ribulose 5-phosphate. Reaction R01529 (PspMM1_03340), as in step 4 of reaction sequence 5.
14) D-Ribulose 5-phosphate <=> D-Ribulose 1,5-bisphosphate. ATP + D-Ribulose 5-phosphate <=> ADP + D-Ribulose 1,5-bisphosphate (R01523, EC 2.7.1.19). Catalysed by phosphoribulokinase: PspMM1_26820.

## Reaction sequence 61 (genes listed for only part of it)
1) L-Methionine <=> S-Adenosyl-L-methionine. Orthophosphate + Diphosphate + S-Adenosyl-L-methionine <=> ATP + L-Methionine + H2O (R00177, EC 2.5.1.6). Catalysed by S-adenosylmethionine synthetase: metK (PspMM1_24760).
2) S-Adenosyl-L-methionine <=> S-Adenosylmethioninamine. Reaction R00178 (speD), as in step 3 of reaction sequence 34.
3) S-Adenosylmethioninamine <=> 5'-Methylthioadenosine. Reaction R01920 (speE_1, PspMM1_01920, speE_2, PspMM1_38830), as in step 4 of reaction sequence 34.
4) 5'-Methylthioadenosine <=> 5-Methylthio-D-ribose. 5'-Methylthioadenosine + H2O <=> Adenine + 5-Methylthio-D-ribose (R01401, EC 3.2.2.9). Catalysed by adenosylhomocysteine nucleosidase: mtnN (PspMM1_06490).
5) 5-Methylthio-D-ribose <=> S-Methyl-5-thio-D-ribose 1-phosphate. ATP + 5-Methylthio-D-ribose <=> ADP + S-Methyl-5-thio-D-ribose 1-phosphate (R04143, EC 2.7.1.100). Catalysed by 5-methylthioribose kinase: mtnK (PspMM1_31210).
  Alternative to steps 4-5: 5'-Methylthioadenosine <=> S-Methyl-5-thio-D-ribose 1-phosphate. 5'-Methylthioadenosine + Orthophosphate <=> Adenine + S-Methyl-5-thio-D-ribose 1-phosphate (R01402, EC 2.4.2.28). Catalysed by purine-nucleoside/S-methyl-5'-thioadenosine phosphorylase / adenosine deaminase: PspMM1_10060.
6) S-Methyl-5-thio-D-ribose 1-phosphate <=> S-Methyl-5-thio-D-ribulose 1-phosphate (R04420, EC 5.3.1.23). Catalysed by methylthioribose-1-phosphate isomerase: mtnA (PspMM1_31200).
7) S-Methyl-5-thio-D-ribulose 1-phosphate <=> 2,3-Diketo-5-methylthiopentyl-1-phosphate. S-Methyl-5-thio-D-ribulose 1-phosphate <=> 2,3-Diketo-5-methylthiopentyl-1-phosphate + H2O (R07392, EC 4.2.1.109). Catalysed by methylthioribulose-1-phosphate dehydratase: mtnB (PspMM1_31170).
8) 2,3-Diketo-5-methylthiopentyl-1-phosphate <=> 2-Hydroxy-3-keto-5-methylthiopentenyl-1-phosphate. Reaction R07393. No gene is listed for this step.
9) 2-Hydroxy-3-keto-5-methylthiopentenyl-1-phosphate <=> 1,2-Dihydroxy-5-(methylthio)pent-1-en-3-one. Reaction R07394. No gene is listed for this step.
  Alternative to steps 8-9: 2,3-Diketo-5-methylthiopentyl-1-phosphate <=> 1,2-Dihydroxy-5-(methylthio)pent-1-en-3-one. 2,3-Diketo-5-methylthiopentyl-1-phosphate + H2O <=> 1,2-Dihydroxy-5-(methylthio)pent-1-en-3-one + Orthophosphate (R07395, EC 3.1.3.77). Catalysed by enolase-phosphatase E1: mtnC (PspMM1_31180).
10) 1,2-Dihydroxy-5-(methylthio)pent-1-en-3-one <=> 4-Methylthio-2-oxobutanoic acid. 1,2-Dihydroxy-5-(methylthio)pent-1-en-3-one + Oxygen <=> 4-Methylthio-2-oxobutanoic acid + Formate (R07364, EC 1.13.11.54). Catalysed by 1,2-dihydroxy-3-keto-5-methylthiopentene dioxygenase: mtnD (PspMM1_31190).
11) 4-Methylthio-2-oxobutanoic acid => L-Methionine. Reaction R07396 or R12507. No gene is listed for this step.

## Reaction sequence 62 (genes listed for only part of it)
1) UDP-N-acetyl-alpha-D-glucosamine <=> UDP-3-O-(3-hydroxytetradecanoyl)-N-acetylglucosamine. (3R)-3-Hydroxytetradecanoyl-[acyl-carrier protein] + UDP-N-acetyl-alpha-D-glucosamine <=> Acyl-carrier protein + UDP-3-O-(3-hydroxytetradecanoyl)-N-acetylglucosamine (R04567, EC 2.3.1.129). Catalysed by UDP-N-acetylglucosamine acyltransferase: lpxA (PspMM1_21960).
2) UDP-3-O-(3-hydroxytetradecanoyl)-N-acetylglucosamine <=> UDP-3-O-(3-hydroxytetradecanoyl)-D-glucosamine. UDP-3-O-(3-hydroxytetradecanoyl)-N-acetylglucosamine + H2O <=> UDP-3-O-(3-hydroxytetradecanoyl)-D-glucosamine + Acetate (R04587, EC 3.5.1.108). Catalysed by UDP-3-O-[3-hydroxymyristoyl] N-acetylglucosamine deacetylase: lpxC (PspMM1_26850).
3) UDP-3-O-(3-hydroxytetradecanoyl)-D-glucosamine <=> UDP-2,3-bis(3-hydroxytetradecanoyl)glucosamine. UDP-3-O-(3-hydroxytetradecanoyl)-D-glucosamine + (3R)-3-Hydroxytetradecanoyl-[acyl-carrier protein] <=> UDP-2,3-bis(3-hydroxytetradecanoyl)glucosamine + Acyl-carrier protein (R04550, EC 2.3.1.191). Catalysed by UDP-3-O-[3-hydroxymyristoyl] glucosamine N-acyltransferase: lpxD (PspMM1_21980).
4) UDP-2,3-bis(3-hydroxytetradecanoyl)glucosamine <=> Lipid X. UDP-2,3-bis(3-hydroxytetradecanoyl)glucosamine + H2O <=> UMP + Lipid X (R04549, EC 3.6.1.54). Catalysed by UDP-2,3-diacylglucosamine hydrolase: lpxH (PspMM1_22360).
5) UDP-2,3-bis(3-hydroxytetradecanoyl)glucosamine + Lipid X <=> Lipid A disaccharide. UDP-2,3-bis(3-hydroxytetradecanoyl)glucosamine + Lipid X <=> UDP + Lipid A disaccharide (R04606, EC 2.4.1.182). Catalysed by lipid-A-disaccharide synthase: lpxB (PspMM1_21890).
6) Lipid A disaccharide <=> 2,3,2'3'-Tetrakis(3-hydroxytetradecanoyl)-D-glucosaminyl-1,6-beta-D-glucosamine 1,4'-bisphosphate. ATP + Lipid A disaccharide <=> ADP + 2,3,2'3'-Tetrakis(3-hydroxytetradecanoyl)-D-glucosaminyl-1,6-beta-D-glucosamine 1,4'-bisphosphate (R04657, EC 2.7.1.130). Catalysed by tetraacyldisaccharide 4'-kinase: lpxK (PspMM1_17130).
7) 2,3,2'3'-Tetrakis(3-hydroxytetradecanoyl)-D-glucosaminyl-1,6-beta-D-glucosamine 1,4'-bisphosphate <=> 3-Deoxy-D-manno-octulosonyl-lipid IV(A). 2,3,2'3'-Tetrakis(3-hydroxytetradecanoyl)-D-glucosaminyl-1,6-beta-D-glucosamine 1,4'-bisphosphate + CMP-3-deoxy-D-manno-octulosonate <=> 3-Deoxy-D-manno-octulosonyl-lipid IV(A) + CMP (R04658, EC 2.4.99.12). Catalysed by 3-deoxy-D-manno-octulosonic-acid transferase: PspMM1_07820.
8) 3-Deoxy-D-manno-octulosonyl-lipid IV(A) <=> KDO2-lipid IVA. 3-Deoxy-D-manno-octulosonyl-lipid IV(A) + CMP-3-deoxy-D-manno-octulosonate <=> KDO2-lipid IVA + CMP (R05074, EC 2.4.99.13). Catalysed by 3-deoxy-D-manno-octulosonic-acid transferase: PspMM1_07820.
9) KDO2-lipid IVA <=> Lauroyl-KDO2-lipid IV(A). Dodecanoyl-[acyl-carrier protein] + KDO2-lipid IVA <=> Lauroyl-KDO2-lipid IV(A) + Acyl-carrier protein (R05146, EC 2.3.1.241). Catalysed by Kdo2-lipid IVA lauroyltransferase/acyltransferase: htrB (PspMM1_05660).
10) Lauroyl-KDO2-lipid IV(A) <=> KDO2-lipid A. Reaction R05075. No gene is listed for this step.

## Reaction sequence 63 (genes listed for only part of it)
1) Acetyl-CoA <=> Pyruvate. Reaction R01196 or R10866. No gene is listed for this step.
2) Pyruvate <=> Phosphoenolpyruvate. ATP + Pyruvate + H2O <=> AMP + Phosphoenolpyruvate + Orthophosphate (R00199, EC 2.7.9.2). Catalysed by pyruvate, water dikinase: ppsA (PspMM1_37960).
3) Phosphoenolpyruvate <=> Oxaloacetate. Orthophosphate + Oxaloacetate <=> H2O + Phosphoenolpyruvate + CO2 (R00345, EC 4.1.1.31). Catalysed by phosphoenolpyruvate carboxylase: ppc (PspMM1_35270).
4) Oxaloacetate <=> (S)-Malate. Reaction R00342 (mdh), as in step 10 of reaction sequence 3.
5) (S)-Malate <=> Fumarate. Reaction R01082 (PspMM1_20400, fumC), as in step 9 of reaction sequence 3.
6) Fumarate <=> Succinate. Reaction R02164 (sdhA, sdhB, sdhC, sdhD), as in step 8 of reaction sequence 3.
7) Succinate <=> Succinyl-CoA. Reaction R00405 (PspMM1_16980, sucC), as in step 7 of reaction sequence 3.
8) Succinyl-CoA <=> 2-Oxoglutarate. Reaction R01197. No gene is listed for this step.
9) 2-Oxoglutarate <=> Isocitrate. Reaction R00267 (PspMM1_17860, icd), as in step 3 of reaction sequence 3.
10) Isocitrate <=> cis-Aconitate. Reaction R01900 (PspMM1_02020, PspMM1_01750), as in step 2 of reaction sequence 3.
11) cis-Aconitate <=> Citrate. Reaction R01325 (PspMM1_02020, PspMM1_01750), as in step 2 of reaction sequence 3.
12) Citrate <=> (3S)-Citryl-CoA. Reaction R01322. No gene is listed for this step.
13) (3S)-Citryl-CoA <=> Oxaloacetate + Acetyl-CoA. Reaction R00354. No gene is listed for this step.

## Reaction sequence 64 (genes listed for only part of it)
1) D-Glyceraldehyde 3-phosphate + Pyruvate <=> 1-Deoxy-D-xylulose 5-phosphate. Pyruvate + D-Glyceraldehyde 3-phosphate <=> 1-Deoxy-D-xylulose 5-phosphate + CO2 (R05636, EC 2.2.1.7). Catalysed by 1-deoxy-D-xylulose-5-phosphate synthase: dxs (PspMM1_07630).
2) 1-Deoxy-D-xylulose 5-phosphate <=> 2-C-Methyl-D-erythritol 4-phosphate. 2-C-Methyl-D-erythritol 4-phosphate + NADP+ <=> 1-Deoxy-D-xylulose 5-phosphate + NADPH + H+ (R05688, EC 1.1.1.267). Catalysed by 1-deoxy-D-xylulose-5-phosphate reductoisomerase: dxr (PspMM1_22020).
3) 2-C-Methyl-D-erythritol 4-phosphate <=> 4-(Cytidine 5'-diphospho)-2-C-methyl-D-erythritol. 2-C-Methyl-D-erythritol 4-phosphate + CTP <=> 4-(Cytidine 5'-diphospho)-2-C-methyl-D-erythritol + Diphosphate (R05633, EC 2.7.7.60). Catalysed by 2-C-methyl-D-erythritol 4-phosphate cytidylyltransferase: ispD (PspMM1_24620).
4) 4-(Cytidine 5'-diphospho)-2-C-methyl-D-erythritol <=> 2-Phospho-4-(cytidine 5'-diphospho)-2-C-methyl-D-erythritol. 4-(Cytidine 5'-diphospho)-2-C-methyl-D-erythritol + ATP <=> 2-Phospho-4-(cytidine 5'-diphospho)-2-C-methyl-D-erythritol + ADP (R05634, EC 2.7.1.148). Catalysed by 4-diphosphocytidyl-2-C-methyl-D-erythritol kinase: ispE (PspMM1_21570).
5) 2-Phospho-4-(cytidine 5'-diphospho)-2-C-methyl-D-erythritol <=> 2-C-Methyl-D-erythritol 2,4-cyclodiphosphate. 2-Phospho-4-(cytidine 5'-diphospho)-2-C-methyl-D-erythritol <=> 2-C-Methyl-D-erythritol 2,4-cyclodiphosphate + CMP (R05637, EC 4.6.1.12). Catalysed by 2-C-methyl-D-erythritol 2,4-cyclodiphosphate synthase: ispF (PspMM1_24610).
6) 2-C-Methyl-D-erythritol 2,4-cyclodiphosphate <=> 1-Hydroxy-2-methyl-2-butenyl 4-diphosphate. 2-C-Methyl-D-erythritol 2,4-cyclodiphosphate + 2 Reduced ferredoxin <=> 1-Hydroxy-2-methyl-2-butenyl 4-diphosphate + H2O + 2 Oxidized ferredoxin (R08689, EC 1.17.7.1). Catalysed by (E)-4-hydroxy-3-methylbut-2-enyl-diphosphate synthase: ispG (PspMM1_32910). Alternatively: 1-Hydroxy-2-methyl-2-butenyl 4-diphosphate + H2O + Oxidized flavodoxin <=> 2-C-Methyl-D-erythritol 2,4-cyclodiphosphate + Reduced flavodoxin (R10859, EC 1.17.7.3). Catalysed by (E)-4-hydroxy-3-methylbut-2-enyl-diphosphate synthase: ispG.
7) 1-Hydroxy-2-methyl-2-butenyl 4-diphosphate <=> Isopentenyl diphosphate. 1-Hydroxy-2-methyl-2-butenyl 4-diphosphate + 2 Reduced ferredoxin + 2 H+ <=> Isopentenyl diphosphate + 2 Oxidized ferredoxin + H2O (R05884, EC 1.17.7.4). Catalysed by 4-hydroxy-3-methylbut-2-en-1-yl diphosphate reductase: ispH (PspMM1_22720).
8) Isopentenyl diphosphate <=> Dimethylallyl diphosphate. Reaction R01123. No gene is listed for this step.

## Reaction sequence 65 (genes listed for only part of it)
1) Malonyl-[acyl-carrier protein] <=> Malonyl-[acp] methyl ester. S-Adenosyl-L-methionine + Malonyl-[acyl-carrier protein] <=> S-Adenosyl-L-homocysteine + Malonyl-[acp] methyl ester (R09543, EC 2.1.1.197). Catalysed by malonyl-CoA O-methyltransferase: PspMM1_16580.
2) Malonyl-[acp] methyl ester <=> 3-Ketoglutaryl-[acp] methyl ester. Malonyl-[acp] methyl ester + Malonyl-[acyl-carrier protein] <=> 3-Ketoglutaryl-[acp] methyl ester + CO2 + Acyl-carrier protein (R10115, EC 2.3.1.179, 2.3.1.41). Catalysed by 3-oxoacyl-[acyl-carrier-protein] synthase I: fabB, PspMM1_36390; 3-oxoacyl-[acyl-carrier-protein] synthase II: fabF_1, fabF_2.
3) 3-Ketoglutaryl-[acp] methyl ester <=> 3-Hydroxyglutaryl-[acp] methyl ester. 3-Ketoglutaryl-[acp] methyl ester + NADPH + H+ <=> 3-Hydroxyglutaryl-[acp] methyl ester + NADP+ (R10116, EC 1.1.1.100). Catalysed by 3-oxoacyl-[acyl-carrier protein] reductase: fabG_1, ivdG, fabG_2.
4) 3-Hydroxyglutaryl-[acp] methyl ester <=> Enoylglutaryl-[acp] methyl ester. 3-Hydroxyglutaryl-[acp] methyl ester <=> Enoylglutaryl-[acp] methyl ester + H2O (R10117, EC 4.2.1.59). Catalysed by 3-hydroxyacyl-[acyl-carrier-protein] dehydratase: fabZ.
5) Enoylglutaryl-[acp] methyl ester <=> Glutaryl-[acp] methyl ester. Reaction R10118. No gene is listed for this step.
6) Glutaryl-[acp] methyl ester <=> 3-Ketopimeloyl-[acp] methyl ester. Glutaryl-[acp] methyl ester + Malonyl-[acyl-carrier protein] <=> 3-Ketopimeloyl-[acp] methyl ester + CO2 + Acyl-carrier protein (R10119, EC 2.3.1.179, 2.3.1.41). Catalysed by 3-oxoacyl-[acyl-carrier-protein] synthase I: fabB, PspMM1_36390; 3-oxoacyl-[acyl-carrier-protein] synthase II: fabF_1, fabF_2.
7) 3-Ketopimeloyl-[acp] methyl ester <=> 3-Hydroxypimeloyl-[acp] methyl ester. 3-Ketopimeloyl-[acp] methyl ester + NADPH + H+ <=> 3-Hydroxypimeloyl-[acp] methyl ester + NADP+ (R10120, EC 1.1.1.100). Catalysed by 3-oxoacyl-[acyl-carrier protein] reductase: fabG_1, ivdG, fabG_2.
8) 3-Hydroxypimeloyl-[acp] methyl ester <=> Enoylpimeloyl-[acp] methyl ester. 3-Hydroxypimeloyl-[acp] methyl ester <=> Enoylpimeloyl-[acp] methyl ester + H2O (R10121, EC 4.2.1.59). Catalysed by 3-hydroxyacyl-[acyl-carrier-protein] dehydratase: fabZ.
9) Enoylpimeloyl-[acp] methyl ester <=> Pimeloyl-[acyl-carrier protein] methyl ester. Reaction R10122. No gene is listed for this step.
10) Pimeloyl-[acyl-carrier protein] methyl ester <=> Pimeloyl-[acyl-carrier protein]. Pimeloyl-[acyl-carrier protein] methyl ester + H2O <=> Pimeloyl-[acyl-carrier protein] + Methanol (R09725, EC 3.1.1.85). Catalysed by pimeloyl-[acyl-carrier protein] methyl ester esterase: bioH (PspMM1_30420).

## Reaction sequence 66 (genes listed for only part of it)
1) Sulfur-carrier protein <=> Adenylyl-[sulfur-carrier protein]. Reaction R07459. No gene is listed for this step.
2) Adenylyl-[sulfur-carrier protein] <=> Thiocarboxy-[sulfur-carrier protein]. [Enzyme]-S-sulfanylcysteine + Adenylyl-[sulfur-carrier protein] + Reduced acceptor <=> AMP + Thiocarboxy-[sulfur-carrier protein] + [Enzyme]-cysteine + Acceptor (R07461, EC 2.8.1.4). Catalysed by tRNA uracil 4-sulfurtransferase: thiI (PspMM1_08300).
3) New starting compound: Glycine <=> Iminoglycine. Glycine + Oxygen <=> Iminoglycine + Hydrogen peroxide (R07463, EC 1.4.3.19). Catalysed by glycine oxidase: thiO (PspMM1_04960).
4) 1-Deoxy-D-xylulose 5-phosphate + Iminoglycine + Thiocarboxy-[sulfur-carrier protein] <=> 2-[(2R,5Z)-2-Carboxy-4-methylthiazol-5(2H)-ylidene]ethyl phosphate. 1-Deoxy-D-xylulose 5-phosphate + Iminoglycine + Thiocarboxy-[sulfur-carrier protein] <=> 2-[(2R,5Z)-2-Carboxy-4-methylthiazol-5(2H)-ylidene]ethyl phosphate + Sulfur-carrier protein + 2 H2O (R10247, EC 2.8.1.10). Catalysed by thiazole synthase: thiG (PspMM1_04980).
5) 2-[(2R,5Z)-2-Carboxy-4-methylthiazol-5(2H)-ylidene]ethyl phosphate <=> 2-(2-Carboxy-4-methylthiazol-5-yl)ethyl phosphate. Reaction R09977. No gene is listed for this step.
6) New starting compound: Aminoimidazole ribotide <=> 4-Amino-2-methyl-5-(phosphooxymethyl)pyrimidine. Aminoimidazole ribotide + S-Adenosyl-L-methionine <=> 4-Amino-2-methyl-5-(phosphooxymethyl)pyrimidine + 5'-Deoxyadenosine + L-Methionine + Formate + CO (R03472, EC 4.1.99.17). Catalysed by phosphomethylpyrimidine synthase: thiC (PspMM1_04950).
7) 4-Amino-2-methyl-5-(phosphooxymethyl)pyrimidine <=> 4-Amino-5-hydroxymethyl-2-methylpyrimidine diphosphate. ATP + 4-Amino-2-methyl-5-(phosphooxymethyl)pyrimidine <=> ADP + 4-Amino-5-hydroxymethyl-2-methylpyrimidine diphosphate (R04509, EC 2.7.4.7). Catalysed by hydroxymethylpyrimidine kinase / phosphomethylpyrimidine kinase / thiamine-phosphate diphosphorylase: PspMM1_04990.
8) 4-Amino-5-hydroxymethyl-2-methylpyrimidine diphosphate + 2-(2-Carboxy-4-methylthiazol-5-yl)ethyl phosphate <=> Thiamin monophosphate. 4-Amino-5-hydroxymethyl-2-methylpyrimidine diphosphate + 2-(2-Carboxy-4-methylthiazol-5-yl)ethyl phosphate <=> Thiamin monophosphate + Diphosphate + CO2 (R10712, EC 2.5.1.3). Catalysed by hydroxymethylpyrimidine kinase / phosphomethylpyrimidine kinase / thiamine-phosphate diphosphorylase: PspMM1_04990.
9) Thiamin monophosphate <=> Thiamin diphosphate. ATP + Thiamin monophosphate <=> ADP + Thiamin diphosphate (R00617, EC 2.7.4.16). Catalysed by thiamine-monophosphate kinase: thiL (PspMM1_07590).

The pathway described above: Metabolic pathways - Pseudoalteromonas sp. MM1
KEGG pathway psmm01100
